Anaplerotic reactions in Saccharomyces cerevisiae
Subsystem of Lahtvee2016 - Automatically generated model for S. cerevisiae - ref2 (BioModels MODEL1511100019), a genome-scale metabolic model of Saccharomyces cerevisiae. It holds 6 reactions.

1. Fructose-1,6-bisphosphatase, EC 3.1.3.11
   beta-D-fructofuranose 1,6-bisphosphate + H2O -> beta-D-fructofuranose 6-phosphate + phosphate  (cytosol)

2. Isocitrate lyase, EC 4.1.3.1
   isocitrate -> glyoxylate + succinate  (cytosol)

3. Malate synthase 2, glyoxysomal, EC 2.3.3.9
   acetyl-CoA + glyoxylate + H2O -> CoA + malate  (cytosol)

4. Pyruvate carboxylase 1, EC 6.4.1.1
   ATP + pyruvate + CO2 + H2O -> ADP + oxaloacetate + phosphate  (cytosol)

5. Phosphoenolpyruvate carboxykinase [ATP], EC 4.1.1.49
   ATP + oxaloacetate -> ADP + phosphoenolpyruvate + CO2  (cytosol)

6. NAD-dependent malic enzyme, mitochondrial, EC 1.1.1.38
   NADP(+) + malate -> NADPH + pyruvate + CO2  (mitochondria)